One subsystem of Path2Models BMID000000141876, a genome-scale metabolic model of Mycoplasma agalactiae (strain PG2): 26 reactions and 46 genes.
The model assigns no subsystems; reactions are grouped by the KEGG pathway of their KEGG reaction, so a group may be only a fragment of its pathway. Arrows are two-way because the pipeline did not curate directions.

- (6S)-5,6,7,8-tetrahydrofolate + N-formylmethionyl-tRNA(fMet) <-> 10-formyltetrahydrofolate(2-) + Met-tRNA(Met) in the intracellular. 10-Formyltetrahydrofolate:L-methionyl-tRNA N-formyltransferase (EC 2.1.2.9), encoded by fmt [MAG_6280].
- H(+) + diphosphate(3-) + AMP + Met-tRNA(Met) <-> ATP + L-methionine zwitterion + tRNA(Met) in the intracellular. L-Methionine:tRNAMet ligase (AMP-forming) (EC 6.1.1.10), encoded by metG [MAG_2060] or MetaCyc_GC0J_207_MONOMER.
- H(+) + ATP + L-cysteine zwitterion + tRNA(Cys) <-> diphosphate(3-) + AMP + L-cysteinyl-tRNA(Cys) in the intracellular. L-Cysteine:tRNA(Cys) ligase (AMP-forming) (EC 6.1.1.16), encoded by MAG_RS00205 [MAG_0400] or MetaCyc_GC0J_40_MONOMER.
- H(+) + diphosphate(3-) + AMP + L-isoleucyl-tRNA(Ile) <-> L-isoleucine zwitterion + ATP + tRNA(Ile) in the intracellular. L-Isoleucine:tRNA(Ile) ligase (AMP-forming) (EC 6.1.1.5), encoded by ileS [MAG_2200] or MetaCyc_GC0J_232_MONOMER.
- H(+) + diphosphate(3-) + AMP + Asn-tRNA(Asn) <-> L-asparagine zwitterion + ATP + tRNA(Asn) in the intracellular. L-Asparagine:tRNA(Asn) ligase (AMP-forming) (EC 6.1.1.22), encoded by asnS [MAG_3020] or MAG_RS03410 [MAG_6720] or MetaCyc_GC0J_341_MONOMER.
- ATP + L-aspartate(1-) + tRNA(Asn) <-> diphosphate(3-) + AMP + L-aspartyl-tRNA(Asn) in the intracellular. L-Aspartate:tRNAAsp ligase (AMP-forming) (EC 6.1.1.-, 6.1.1.23), encoded by MetaCyc_GC0J_341_MONOMER.
- ATP + L-aspartate(1-) + tRNA(Asp) <-> diphosphate(3-) + AMP + L-aspartyl-tRNA(Asn) in the intracellular. L-Aspartate:tRNA(Asp) ligase (AMP-forming) (EC 6.1.1.12, 6.1.1.23), encoded by aspS [MAG_4490] or MetaCyc_GC0J_471_MONOMER.
- H2O + ATP + L-glutamine zwitterion + L-aspartyl-tRNA(Asn) <-> 2 H(+) + ADP + L-glutamate + Asn-tRNA(Asn) + phosphate in the intracellular. Asp-tRNA(Asn):L-glutamine amido-ligase (ADP-forming) (EC 6.3.5.6), encoded by gatB [MAG_7160] or MAG_RS03660 [MAG_7170] or MAG_RS03665 [MAG_7180] or MetaCyc_GC0J_831_MONOMER.
- ATP + L-glutamate + tRNA(Glu) <-> diphosphate(3-) + AMP + L-glutamyl-tRNA(Glu) in the intracellular. L-glutamate:tRNA(Glu) ligase (AMP-forming) (EC 6.1.1.17, 6.1.1.24), encoded by gltX [MAG_5780] or MetaCyc_GC0J_642_MONOMER.
- H2O + ATP + L-glutamine zwitterion + L-glutamyl-tRNA(Glu) <-> 2 H(+) + ADP + L-glutamate + Gln-tRNA(Gln) + phosphate in the intracellular. Glu-tRNA(Gln):L-glutamine amido-ligase(ADP-forming) (EC 6.3.5.7), encoded by gatB [MAG_7160] or MAG_RS03660 [MAG_7170] or MAG_RS03665 [MAG_7180] or MetaCyc_GC0J_831_MONOMER.
- H(+) + diphosphate(3-) + AMP + Gln-tRNA(Gln) <-> ATP + L-glutamine zwitterion + tRNA(Gln) in the intracellular. L-Glutamine:tRNA(Gln) ligase (AMP-forming) (EC 6.1.1.18), no gene assigned.
- H(+) + ATP + tRNA(Gln) + L-glutamate <-> diphosphate(3-) + AMP + L-glutamyl-tRNA(Glu) in the intracellular. L-Glutamate:tRNA(Gln) ligase (AMP-forming) (EC 6.1.1.24), encoded by MetaCyc_GC0J_642_MONOMER.
- H(+) + diphosphate(3-) + AMP + L-histidyl-tRNA(His) <-> L-histidine zwitterion + ATP + tRNA(His) in the intracellular. L-Histidine:tRNA(His) ligase (AMP-forming) (EC 6.1.1.21), encoded by hisS [MAG_4500] or MetaCyc_GC0J_472_MONOMER.
- H(+) + diphosphate(3-) + AMP + L-phenylalanyl-tRNA(Phe) <-> ATP + tRNA(Phe) + L-phenylalanine in the intracellular. L-Phenylalanine:tRNA(Ala) ligase (AMP-forming) (EC 6.1.1.20), encoded by pheS [MAG_0670] or MAG_RS00370 [MAG_0690] or MetaCyc_GC0J_72_MONOMER or MetaCyc_GC0J_74_MONOMER.
- 2 H(+) + diphosphate(3-) + AMP + Arg-tRNA(Arg) <-> ATP + L-argininium(1+) + tRNA(Arg) in the intracellular. L-Arginine:tRNA(Arg) ligase (AMP-forming) (EC 6.1.1.19), encoded by argS [MAG_4880] or MetaCyc_GC0J_536_MONOMER.
- H(+) + diphosphate(3-) + AMP + glycyl-tRNA(Gly) <-> glycine + ATP + tRNA(Gly) in the intracellular. glycine:tRNA(Gly) ligase (AMP-forming) (EC 6.1.1.14), encoded by MAG_RS01400 [MAG_2670] or MetaCyc_GC0J_281_MONOMER.
- H(+) + diphosphate(3-) + AMP + L-seryl-tRNA(Ser) <-> ATP + L-serine + tRNA(Ser) in the intracellular. L-Serine:tRNA(Ser) ligase (AMP-forming) (EC 6.1.1.11), encoded by serS [MAG_0560] or MetaCyc_GC0J_59_MONOMER.
- H(+) + ATP + L-serine + tRNA(Sec) <-> diphosphate(3-) + AMP + L-seryl-tRNA(Sec) in the intracellular. L-serine:tRNASec ligase (AMP-forming) (EC 6.1.1.11), encoded by serS [MAG_0560] or MetaCyc_GC0J_59_MONOMER.
- H(+) + diphosphate(3-) + AMP + L-valyl-tRNA(Val) <-> L-valine zwitterion + ATP + tRNA(Val) in the intracellular. L-Valine:tRNAVal ligase (AMP-forming) (EC 6.1.1.9), encoded by MAG_RS00700 [MAG_1370] or MetaCyc_GC0J_142_MONOMER.
- H(+) + diphosphate(3-) + AMP + Ala-tRNA(Ala) <-> ATP + L-alanine zwitterion + tRNA(Ala) in the intracellular. L-Alanine:tRNA(Ala) ligase (AMP-forming) (EC 6.1.1.7), encoded by alaS [MAG_4160] or MetaCyc_GC0J_440_MONOMER.
- H(+) + ATP + L-lysinium(1+) + MNXM95609 <-> diphosphate(3-) + AMP + L-lysyl-tRNA(Lys) in the intracellular. L-Lysine:tRNALys ligase (AMP-forming) (EC 6.1.1.6), encoded by lysS [MAG_6210] or MetaCyc_GC0J_718_MONOMER.
- H(+) + diphosphate(3-) + AMP + Leu-tRNA(Leu) <-> L-leucine zwitterion + ATP + tRNA(Leu) in the intracellular. L-Leucine:tRNA(Leu) ligase (AMP-forming) (EC 6.1.1.4), encoded by MAG_RS01895 [MAG_3640] or MetaCyc_GC0J_410_MONOMER.
- H(+) + diphosphate(3-) + AMP + L-threonyl-tRNA(Thr) <-> L-threonine zwitterion + ATP + tRNA(Thr) in the intracellular. L-Threonine:tRNA(Thr) ligase (AMP-forming) (EC 6.1.1.3), encoded by thrS [MAG_3440] or MetaCyc_GC0J_380_MONOMER.
- H(+) + diphosphate(3-) + AMP + L-tryptophyl-tRNA(Trp) <-> ATP + tRNA(Trp) + L-tryptophan zwitterion in the intracellular. L-Tryptophan -tRNA(Trp) ligase (AMP-forming) (EC 6.1.1.2), encoded by trpS [MAG_3430] or MetaCyc_GC0J_379_MONOMER.
- H(+) + diphosphate(3-) + AMP + L-tyrosyl-tRNA(Tyr) <-> ATP + L-tyrosine zwitterion + tRNA(Tyr) in the intracellular. L-Tyrosine:tRNA(Tyr) ligase (AMP-forming) (EC 6.1.1.1), encoded by tyrS [MAG_7300] or MetaCyc_GC0J_847_MONOMER.
- H(+) + diphosphate(3-) + AMP + L-prolyl-tRNA(Pro) <-> L-proline + ATP + tRNA(Pro) in the intracellular. L-proline:tRNA(Pro) ligase (AMP-forming) (EC 6.1.1.15), encoded by proS [MAG_1190] or MetaCyc_GC0J_125_MONOMER.

Genes: fmt, ileS, MetaCyc_GC0J_232_MONOMER, asnS, MAG_RS03410, MetaCyc_GC0J_341_MONOMER, hisS, MetaCyc_GC0J_472_MONOMER, pheS, MAG_RS00370, MetaCyc_GC0J_72_MONOMER, MetaCyc_GC0J_74_MONOMER, argS, MetaCyc_GC0J_536_MONOMER, MAG_RS00205, MetaCyc_GC0J_40_MONOMER, MAG_RS01400, MetaCyc_GC0J_281_MONOMER, aspS, MetaCyc_GC0J_471_MONOMER, serS, MetaCyc_GC0J_59_MONOMER, metG, MetaCyc_GC0J_207_MONOMER, MAG_RS00700, MetaCyc_GC0J_142_MONOMER, alaS, MetaCyc_GC0J_440_MONOMER, lysS, MetaCyc_GC0J_718_MONOMER, MAG_RS01895, MetaCyc_GC0J_410_MONOMER, thrS, MetaCyc_GC0J_380_MONOMER, trpS, MetaCyc_GC0J_379_MONOMER, tyrS, MetaCyc_GC0J_847_MONOMER, proS, MetaCyc_GC0J_125_MONOMER, gltX, MetaCyc_GC0J_642_MONOMER, gatB, MAG_RS03660, MAG_RS03665, MetaCyc_GC0J_831_MONOMER

Subsystem: Aminoacyl-tRNA biosynthesis